One subsystem of AGORA2 Blautia nov ERR1204049, a genome-scale metabolic model of Blautia nov ERR1204049, version 2.01: 4 reactions and 3 genes.

1. Adenine Phosphoribosyltransferase, EC 2.4.2.7, 2.4.2.8
   Adenine + 5-Phospho-alpha-D-ribose 1-diphosphate → AMP + Diphosphate  (cytosol)
   Genes: ERR1204049.contigs.RAST.CDS.708
   Rhea 16612; KEGG R00190; MetaNetX MNXR95482

2. Guanine Phosphoribosyltransferase, EC 2.4.2.22, 2.4.2.7, 2.4.2.8
   Guanine + 5-Phospho-alpha-D-ribose 1-diphosphate → GMP + Diphosphate  (cytosol)
   Genes: ERR1204049.contigs.RAST.CDS.1703
   Rhea 25427; KEGG R01229; MetaNetX MNXR100409

3. Hypoxanthine Phosphoribosyltransferase (Hypoxanthine), EC 2.4.2.8
   Hypoxanthine + 5-Phospho-alpha-D-ribose 1-diphosphate → IMP + Diphosphate  (cytosol)
   Genes: ERR1204049.contigs.RAST.CDS.1703
   Rhea 17976; KEGG R01132; MetaNetX MNXR100752

4. uracil phosphoribosyltransferase, EC 2.4.2.9
   5-Phospho-alpha-D-ribose 1-diphosphate + uracil → Diphosphate + UMP  (cytosol)
   Genes: unknown gene and ERR1204049.contigs.RAST.CDS.1466
   KEGG R00966; MetaNetX MNXR105142

Subsystem: Nucleotide salvage pathway